Fatty acid synthesis in Enterococcus faecium E0269
Subsystem of AGORA2 Enterococcus faecium E0269, a genome-scale metabolic model of Enterococcus faecium E0269, version 2.01. It holds 101 reactions and 6 genes.

reaction | equation | compartment | EC | gene rule | PMID
2-methylpropionyl-ACPmalonyl-[acyl-carrier-protein] C-acyltransferase (decarboxylating) | 2-methylpropionyl-ACP,isobutyryl-ACP + proton + Malonyl-[acyl-carrier protein] => 4-methyl-3-oxo-pentanoyl-ACP + acyl carrier protein + Carbon dioxide | cytosol | 2.3.1.41 | OGE_RS15120 and OGE_RS15100 | -
4-methyl-3-oxo-pentanoyl-ACPNADP+ oxidoreductase | 4-methyl-3-oxo-pentanoyl-ACP + proton + Nicotinamide adenine dinucleotide phosphate - reduced <=> 4-methyl-3-hydroxy-pentanoyl-ACP + Nicotinamide adenine dinucleotide phosphate | cytosol | 1.1.1.100 | OGE_RS15105 or OGE_RS12420 | -
3-methylbutanoyl-ACPmalonyl-[acyl-carrier-protein] C-acyltransferase (decarboxylating) | 3-methylbutanoyl-ACP,isovaleryl-ACP + proton + Malonyl-[acyl-carrier protein] => 5-methyl-3-oxo-hexanoyl-ACP + acyl carrier protein + Carbon dioxide | cytosol | 2.3.1.41 | OGE_RS15120 and OGE_RS15100 | -
5-methyl-3-oxo-hexanoyl-ACPNADP+ oxidoreductase | 5-methyl-3-oxo-hexanoyl-ACP + proton + Nicotinamide adenine dinucleotide phosphate - reduced <=> 5-methyl-3-hydroxy-hexanoyl-ACP + Nicotinamide adenine dinucleotide phosphate | cytosol | 1.1.1.100 | OGE_RS12420 or OGE_RS15105 | -
5-methyl-3-hydroxy-hexanoyl-ACP hydro-lyase | 5-methyl-3-hydroxy-hexanoyl-ACP => 5-methyl-trans-hex-2-enoyl-ACP + Water | cytosol | 4.2.1.59 | - | -
5-methyl-trans-hex-2-enoyl-ACPNAD+ oxidoreductase (A-specific) | 5-methyl-trans-hex-2-enoyl-ACP + proton + Nicotinamide adenine dinucleotide - reduced => 5-methyl-hexanoyl-ACP + Nicotinamide adenine dinucleotide | cytosol | 1.3.1.9 | OGE_RS10830 | -
5-methyl-hexanoyl-ACPmalonyl-[acyl-carrier-protein] C-acyltransferase (decarboxylating) | 5-methyl-hexanoyl-ACP + proton + Malonyl-[acyl-carrier protein] => 7-methyl-3-oxo-octanoyl-ACP + acyl carrier protein + Carbon dioxide | cytosol | 2.3.1.41 | OGE_RS15100 and OGE_RS15120 | -
7-methyl-3-oxo-octanoyl-ACPNADP+ oxidoreductase | 7-methyl-3-oxo-octanoyl-ACP + proton + Nicotinamide adenine dinucleotide phosphate - reduced <=> 7-methyl-3-hydroxy-octanoyl-ACP + Nicotinamide adenine dinucleotide phosphate | cytosol | 1.1.1.100 | OGE_RS15105 or OGE_RS12420 | -
7-methyl-3-hydroxy-octanoyl-ACP hydro-lyase | 7-methyl-3-hydroxy-octanoyl-ACP => 7-methyl-trans-oct-2-enoyl-ACP + Water | cytosol | 4.2.1.59 | - | -
7-methyl-trans-oct-2-enoyl-ACPNAD+ oxidoreductase (A-specific) | 7-methyl-trans-oct-2-enoyl-ACP + proton + Nicotinamide adenine dinucleotide - reduced => 7-methyl-octanoyl-ACP + Nicotinamide adenine dinucleotide | cytosol | 1.3.1.9 | OGE_RS10830 | -
7-methyl-octanoyl-ACPmalonyl-[acyl-carrier-protein] C-acyltransferase (decarboxylating) | 7-methyl-octanoyl-ACP + proton + Malonyl-[acyl-carrier protein] => 9-methyl-3-oxo-decanoyl-ACP + acyl carrier protein + Carbon dioxide | cytosol | 2.3.1.41 | OGE_RS15120 and OGE_RS15100 | -
9-methyl-3-oxo-decanoyl-ACPNADP+ oxidoreductase | 9-methyl-3-oxo-decanoyl-ACP + proton + Nicotinamide adenine dinucleotide phosphate - reduced <=> 9-methyl-3-hydroxy-decanoyl-ACP + Nicotinamide adenine dinucleotide phosphate | cytosol | 1.1.1.100 | OGE_RS12420 or OGE_RS15105 | -
9-methyl-3-hydroxy-decanoyl-ACP hydro-lyase | 9-methyl-3-hydroxy-decanoyl-ACP => 9-methyl-trans-dec-2-enoyl-ACP + Water | cytosol | 4.2.1.59 | - | -
9-methyl-trans-dec-2-enoyl-ACPNAD+ oxidoreductase (A-specific) | 9-methyl-trans-dec-2-enoyl-ACP + proton + Nicotinamide adenine dinucleotide - reduced => 9-methyl-decanoyl-ACP + Nicotinamide adenine dinucleotide | cytosol | 1.3.1.9 | OGE_RS10830 | -
9-methyl-decanoyl-ACPmalonyl-[acyl-carrier-protein] C-acyltransferase (decarboxylating) | 9-methyl-decanoyl-ACP + proton + Malonyl-[acyl-carrier protein] => 11-methyl-3-oxo-dodecanoyl-ACP + acyl carrier protein + Carbon dioxide | cytosol | 2.3.1.41 | OGE_RS15100 and OGE_RS15120 | -
11-methyl-3-oxo-dodecanoyl-ACPNADP+ oxidoreductase | 11-methyl-3-oxo-dodecanoyl-ACP + proton + Nicotinamide adenine dinucleotide phosphate - reduced <=> 11-methyl-3-hydroxy-dodecanoyl-ACP + Nicotinamide adenine dinucleotide phosphate | cytosol | 1.1.1.100 | OGE_RS15105 or OGE_RS12420 | -
11-methyl-3-hydroxy-dodecanoyl-ACP hydro-lyase | 11-methyl-3-hydroxy-dodecanoyl-ACP => 11-methyl-trans-dodec-2-enoyl-ACP + Water | cytosol | 4.2.1.59 | - | -
11-methyl-trans-dodec-2-enoyl-ACPNAD+ oxidoreductase (A-specific) | 11-methyl-trans-dodec-2-enoyl-ACP + proton + Nicotinamide adenine dinucleotide - reduced => 11-methyl-dodecanoyl-ACP + Nicotinamide adenine dinucleotide | cytosol | 1.3.1.9 | OGE_RS10830 | -
11-methyl-dodecanoyl-ACPmalonyl-[acyl-carrier-protein] C-acyltransferase (decarboxylating) | 11-methyl-dodecanoyl-ACP + proton + Malonyl-[acyl-carrier protein] => 13-methyl-3-oxo-tetra-decanoyl-ACP + acyl carrier protein + Carbon dioxide | cytosol | 2.3.1.41 | OGE_RS15100 and OGE_RS15120 | -
13-methyl-3-oxo-tetra-decanoyl-ACPNADP+ oxidoreductase | 13-methyl-3-oxo-tetra-decanoyl-ACP + proton + Nicotinamide adenine dinucleotide phosphate - reduced <=> 13-methyl-3-hydroxy-tetra-decanoyl-ACP + Nicotinamide adenine dinucleotide phosphate | cytosol | 1.1.1.100 | OGE_RS15105 or OGE_RS12420 | -
13-methyl-3-hydroxy-tetra-decanoyl-ACP hydro-lyase | 13-methyl-3-hydroxy-tetra-decanoyl-ACP => 13-methyl-trans-tetra-dec-2-enoyl-ACP + Water | cytosol | 4.2.1.59 | - | -
13-methyl-trans-tetra-dec-2-enoyl-ACPNAD+ oxidoreductase (A-specific) | 13-methyl-trans-tetra-dec-2-enoyl-ACP + proton + Nicotinamide adenine dinucleotide - reduced => 13-methyl-tetra-decanoyl-ACP + Nicotinamide adenine dinucleotide | cytosol | 1.3.1.9 | OGE_RS10830 | -
13-methyl-tetra-decanoyl-ACPmalonyl-[acyl-carrier-protein] C-acyltransferase (decarboxylating) | 13-methyl-tetra-decanoyl-ACP + proton + Malonyl-[acyl-carrier protein] => 15-methyl-3-oxo-hexa-decanoyl-ACP + acyl carrier protein + Carbon dioxide | cytosol | 2.3.1.41 | OGE_RS15100 and OGE_RS15120 | -
15-methyl-3-oxo-hexa-decanoyl-ACPNADP+ oxidoreductase | 15-methyl-3-oxo-hexa-decanoyl-ACP + proton + Nicotinamide adenine dinucleotide phosphate - reduced <=> 15-methyl-3-hydroxy-hexa-decanoyl-ACP + Nicotinamide adenine dinucleotide phosphate | cytosol | 1.1.1.100 | OGE_RS15105 or OGE_RS12420 | -
15-methyl-3-hydroxy-hexa-decanoyl-ACP hydro-lyase | 15-methyl-3-hydroxy-hexa-decanoyl-ACP => 15-methyl-trans-hexa-dec-2-enoyl-ACP + Water | cytosol | 4.2.1.59 | - | -
15-methyl-trans-hexa-dec-2-enoyl-ACPNAD+ oxidoreductase (A-specific) | 15-methyl-trans-hexa-dec-2-enoyl-ACP + proton + Nicotinamide adenine dinucleotide - reduced => 15-methyl-hexa-decanoyl-ACP + Nicotinamide adenine dinucleotide | cytosol | 1.3.1.9 | OGE_RS10830 | -
4-methyl-3-oxo-hexanoyl-ACPmalonyl-[acyl-carrier-protein] C-acyltransferase (decarboxylating) | 2-methylbutanoyl-ACP,2-methylbutyryl-ACP + proton + Malonyl-[acyl-carrier protein] => 4-methyl-3-oxo-hexanoyl-ACP + acyl carrier protein + Carbon dioxide | cytosol | 2.3.1.41 | OGE_RS15100 and OGE_RS15120 | -
4-methyl-3-oxo-hexanoyl-ACPNADP+ oxidoreductase | 4-methyl-3-oxo-hexanoyl-ACP + proton + Nicotinamide adenine dinucleotide phosphate - reduced <=> 4-methyl-3-hydroxy-hexanoyl-ACP + Nicotinamide adenine dinucleotide phosphate | cytosol | 1.1.1.100 | OGE_RS15105 or OGE_RS12420 | -
4-methyl-3-hydroxy-hexanoyl-ACP hydro-lyase | 4-methyl-3-hydroxy-hexanoyl-ACP => 4-methyl-trans-hex-2-enoyl-ACP + Water | cytosol | 4.2.1.59 | - | -
4-methyl-trans-hex-2-enoyl-ACPNAD+ oxidoreductase (A-specific) | 4-methyl-trans-hex-2-enoyl-ACP + proton + Nicotinamide adenine dinucleotide - reduced => 4-methyl-hexanoyl-ACP + Nicotinamide adenine dinucleotide | cytosol | 1.3.1.9 | OGE_RS10830 | -
4-methyl-hexanoyl-ACPmalonyl-[acyl-carrier-protein] C-acyltransferase (decarboxylating) | 4-methyl-hexanoyl-ACP + proton + Malonyl-[acyl-carrier protein] => 6-methyl-3-oxo-octanoyl-ACP + acyl carrier protein + Carbon dioxide | cytosol | 2.3.1.41 | OGE_RS15100 and OGE_RS15120 | -
6-methyl-3-oxo-octanoyl-ACPNADP+ oxidoreductase | 6-methyl-3-oxo-octanoyl-ACP + proton + Nicotinamide adenine dinucleotide phosphate - reduced <=> 6-methyl-3-hydroxy-octanoyl-ACP + Nicotinamide adenine dinucleotide phosphate | cytosol | 1.1.1.100 | OGE_RS12420 or OGE_RS15105 | -
6-methyl-3-hydroxy-octanoyl-ACP hydro-lyase | 6-methyl-3-hydroxy-octanoyl-ACP => 6-methyl-trans-oct-2-enoyl-ACP + Water | cytosol | 4.2.1.59 | - | -
6-methyl-trans-oct-2-enoyl-ACPNAD+ oxidoreductase (A-specific) | 6-methyl-trans-oct-2-enoyl-ACP + proton + Nicotinamide adenine dinucleotide - reduced => 6-methyl-octanoyl-ACP + Nicotinamide adenine dinucleotide | cytosol | 1.3.1.9 | OGE_RS10830 | -
6-methyl-octanoyl-ACPmalonyl-[acyl-carrier-protein] C-acyltransferase (decarboxylating) | 6-methyl-octanoyl-ACP + proton + Malonyl-[acyl-carrier protein] => 8-methyl-3-oxo-decanoyl-ACP + acyl carrier protein + Carbon dioxide | cytosol | 2.3.1.41 | OGE_RS15120 and OGE_RS15100 | -
8-methyl-3-oxo-decanoyl-ACPNADP+ oxidoreductase | 8-methyl-3-oxo-decanoyl-ACP + proton + Nicotinamide adenine dinucleotide phosphate - reduced <=> 8-methyl-3-hydroxy-decanoyl-ACP + Nicotinamide adenine dinucleotide phosphate | cytosol | 1.1.1.100 | OGE_RS12420 or OGE_RS15105 | -
8-methyl-3-hydroxy-decanoyl-ACP hydro-lyase | 8-methyl-3-hydroxy-decanoyl-ACP => 8-methyl-trans-dec-2-enoyl-ACP + Water | cytosol | 4.2.1.59 | - | -
8-methyl-trans-dec-2-enoyl-ACPNAD+ oxidoreductase (A-specific) | 8-methyl-trans-dec-2-enoyl-ACP + proton + Nicotinamide adenine dinucleotide - reduced => 8-methyl-decanoyl-ACP + Nicotinamide adenine dinucleotide | cytosol | 1.3.1.9 | OGE_RS10830 | -
8-methyl-decanoyl-ACPmalonyl-[acyl-carrier-protein] C-acyltransferase (decarboxylating) | 8-methyl-decanoyl-ACP + proton + Malonyl-[acyl-carrier protein] => 10-methyl-3-oxo-dodecanoyl-ACP + acyl carrier protein + Carbon dioxide | cytosol | 2.3.1.41 | OGE_RS15100 and OGE_RS15120 | -
10-methyl-3-oxo-dodecanoyl-ACPNADP+ oxidoreductase | 10-methyl-3-oxo-dodecanoyl-ACP + proton + Nicotinamide adenine dinucleotide phosphate - reduced <=> 10-methyl-3-hydroxy-dodecanoyl-ACP + Nicotinamide adenine dinucleotide phosphate | cytosol | 1.1.1.100 | OGE_RS15105 or OGE_RS12420 | -
10-methyl-3-hydroxy-dodecanoyl-ACP hydro-lyase | 10-methyl-3-hydroxy-dodecanoyl-ACP => 10-methyl-trans-dodec-2-enoyl-ACP + Water | cytosol | 4.2.1.59 | - | -
10-methyl-trans-dodec-2-enoyl-ACPNAD+ oxidoreductase (A-specific) | 10-methyl-trans-dodec-2-enoyl-ACP + proton + Nicotinamide adenine dinucleotide - reduced => 10-methyl-dodecanoyl-ACP + Nicotinamide adenine dinucleotide | cytosol | 1.3.1.9 | OGE_RS10830 | -
10-methyl-dodecanoyl-ACPmalonyl-[acyl-carrier-protein] C-acyltransferase (decarboxylating) | 10-methyl-dodecanoyl-ACP + proton + Malonyl-[acyl-carrier protein] => 12-methyl-3-oxo-tetra-decanoyl-ACP + acyl carrier protein + Carbon dioxide | cytosol | 2.3.1.41 | OGE_RS15100 and OGE_RS15120 | -
12-methyl-3-oxo-tetra-decanoyl-ACPNADP+ oxidoreductase | 12-methyl-3-oxo-tetra-decanoyl-ACP + proton + Nicotinamide adenine dinucleotide phosphate - reduced <=> 12-methyl-3-hydroxy-tetra-decanoyl-ACP + Nicotinamide adenine dinucleotide phosphate | cytosol | 1.1.1.100 | OGE_RS15105 or OGE_RS12420 | -
12-methyl-3-hydroxy-tetra-decanoyl-ACP hydro-lyase | 12-methyl-3-hydroxy-tetra-decanoyl-ACP => 12-methyl-trans-tetra-dec-2-enoyl-ACP + Water | cytosol | 4.2.1.59 | - | -
12-methyl-trans-tetra-dec-2-enoyl-ACPNAD+ oxidoreductase (A-specific) | 12-methyl-trans-tetra-dec-2-enoyl-ACP + proton + Nicotinamide adenine dinucleotide - reduced => 12-methyl-tetra-decanoyl-ACP + Nicotinamide adenine dinucleotide | cytosol | 1.3.1.9 | OGE_RS10830 | -
12-methyl-tetra-decanoyl-ACPmalonyl-[acyl-carrier-protein] C-acyltransferase (decarboxylating) | 12-methyl-tetra-decanoyl-ACP + proton + Malonyl-[acyl-carrier protein] => 14-methyl-3-oxo-hexa-decanoyl-ACP + acyl carrier protein + Carbon dioxide | cytosol | 2.3.1.41 | OGE_RS15120 and OGE_RS15100 | -
14-methyl-3-oxo-hexa-decanoyl-ACPNADP+ oxidoreductase | 14-methyl-3-oxo-hexa-decanoyl-ACP + proton + Nicotinamide adenine dinucleotide phosphate - reduced <=> 14-methyl-3-hydroxy-hexa-decanoyl-ACP + Nicotinamide adenine dinucleotide phosphate | cytosol | 1.1.1.100 | OGE_RS12420 or OGE_RS15105 | -
14-methyl-3-hydroxy-hexa-decanoyl-ACP hydro-lyase | 14-methyl-3-hydroxy-hexa-decanoyl-ACP => 14-methyl-trans-hexa-dec-2-enoyl-ACP + Water | cytosol | 4.2.1.59 | - | -
14-methyl-trans-hexa-dec-2-enoyl-ACPNAD+ oxidoreductase (A-specific) | 14-methyl-trans-hexa-dec-2-enoyl-ACP + proton + Nicotinamide adenine dinucleotide - reduced => 14-methyl-hexa-decanoyl-ACP + Nicotinamide adenine dinucleotide | cytosol | 1.3.1.9 | OGE_RS10830 | -
enoyl-[acyl-carrier-protein] reductase (NADH) (n-C10:0) | proton + Nicotinamide adenine dinucleotide - reduced + trans-Dec-2-enoyl-[acyl-carrier protein] => Decanoyl-ACP (n-C10:0ACP) + Nicotinamide adenine dinucleotide | cytosol | 1.3.1.9 | OGE_RS10830 | -
3-oxoacyl-[acyl-carrier-protein] synthase (n-C12:0) | Decanoyl-ACP (n-C10:0ACP) + proton + Malonyl-[acyl-carrier protein] => 3-Oxododecanoyl-[acyl-carrier protein] + acyl carrier protein + Carbon dioxide | cytosol | 2.3.1.41 | OGE_RS15100 and OGE_RS15120 | -
3-oxoacyl-[acyl-carrier-protein] reductase (n-C12:0) | 3-Oxododecanoyl-[acyl-carrier protein] + proton + Nicotinamide adenine dinucleotide phosphate - reduced <=> (R)-3-Hydroxydodecanoyl-[acyl-carrier protein] + Nicotinamide adenine dinucleotide phosphate | cytosol | 1.1.1.100 | OGE_RS15105 or OGE_RS12420 | -
10-methyl-trans-undec-2-enoyl-ACPNAD+ oxidoreductase (A-specific) | 10-methyl-trans-undec-2-enoyl-ACP + proton + Nicotinamide adenine dinucleotide - reduced => 10-methyl-undecanoyl-ACP + Nicotinamide adenine dinucleotide | cytosol | 1.3.1.9 | OGE_RS10830 | -
10-methyl-undecanoyl-ACPmalonyl-[acyl-carrier-protein] C-acyltransferase (decarboxylating) | 10-methyl-undecanoyl-ACP + proton + Malonyl-[acyl-carrier protein] => 12-methyl-3-oxo-tridecanoyl-ACP + acyl carrier protein + Carbon dioxide | cytosol | 2.3.1.41 | OGE_RS15100 and OGE_RS15120 | -
12-methyl-3-oxo-tridecanoyl-ACPNADP+ oxidoreductase | 12-methyl-3-oxo-tridecanoyl-ACP + proton + Nicotinamide adenine dinucleotide phosphate - reduced <=> 12-methyl-3-hydroxy-tridecanoyl-ACP + Nicotinamide adenine dinucleotide phosphate | cytosol | 1.1.1.100 | OGE_RS12420 or OGE_RS15105 | -
enoyl-[acyl-carrier-protein] reductase (NADH) (n-C12:0) | proton + Nicotinamide adenine dinucleotide - reduced + trans-Dodec-2-enoyl-[acyl-carrier protein] => Dodecanoyl-ACP (n-C12:0ACP) + Nicotinamide adenine dinucleotide | cytosol | 1.3.1.9 | OGE_RS10830 | -
3-oxoacyl-[acyl-carrier-protein] synthase (n-C14:0) | Dodecanoyl-ACP (n-C12:0ACP) + proton + Malonyl-[acyl-carrier protein] => 3-Oxotetradecanoyl-[acyl-carrier protein] + acyl carrier protein + Carbon dioxide | cytosol | 2.3.1.41 | OGE_RS15100 and OGE_RS15120 | -
3-oxoacyl-[acyl-carrier-protein] reductase (n-C14:0) | 3-Oxotetradecanoyl-[acyl-carrier protein] + proton + Nicotinamide adenine dinucleotide phosphate - reduced <=> (R)-3-Hydroxytetradecanoyl-[acyl-carrier protein] + Nicotinamide adenine dinucleotide phosphate | cytosol | 1.1.1.100 | OGE_RS15105 or OGE_RS12420 | -
12-methyl-trans-tridec-2-enoyl-ACPNAD+ oxidoreductase (A-specific) | 12-methyl-trans-tridec-2-enoyl-ACP + proton + Nicotinamide adenine dinucleotide - reduced => 12-methyl-tridecanoyl-ACP + Nicotinamide adenine dinucleotide | cytosol | 1.3.1.9 | OGE_RS10830 | -
12-methyl-tridecanoyl-ACPmalonyl-[acyl-carrier-protein] C-acyltransferase (decarboxylating) | 12-methyl-tridecanoyl-ACP + proton + Malonyl-[acyl-carrier protein] => 14-methyl-3-oxo-pentadecanoyl-ACP + acyl carrier protein + Carbon dioxide | cytosol | 2.3.1.41 | OGE_RS15100 and OGE_RS15120 | -
14-methyl-3-oxo-pentadecanoyl-ACPNADP+ oxidoreductase | 14-methyl-3-oxo-pentadecanoyl-ACP + proton + Nicotinamide adenine dinucleotide phosphate - reduced <=> 14-methyl-3-hydroxy-pentadecanoyl-ACP + Nicotinamide adenine dinucleotide phosphate | cytosol | 1.1.1.100 | OGE_RS12420 or OGE_RS15105 | -
enoyl-[acyl-carrier-protein] reductase (NADH) (n-C14:0) | proton + Nicotinamide adenine dinucleotide - reduced + trans-Tetradec-2-enoyl-[acyl-carrier protein] => Myristoyl-ACP (n-C14:0ACP) + Nicotinamide adenine dinucleotide | cytosol | 1.3.1.9 | OGE_RS10830 | -
3-oxoacyl-[acyl-carrier-protein] synthase (n-C16:0) | proton + Malonyl-[acyl-carrier protein] + Myristoyl-ACP (n-C14:0ACP) => 3-Oxohexadecanoyl-[acyl-carrier protein] + acyl carrier protein + Carbon dioxide | cytosol | 2.3.1.41 | OGE_RS15120 and OGE_RS15100 | -
3-oxoacyl-[acyl-carrier-protein] reductase (n-C16:0) | 3-Oxohexadecanoyl-[acyl-carrier protein] + proton + Nicotinamide adenine dinucleotide phosphate - reduced <=> R-3-hydroxypalmitoyl-[acyl-carrier protein] + Nicotinamide adenine dinucleotide phosphate | cytosol | 1.1.1.100 | OGE_RS12420 or OGE_RS15105 | -
14-methyl-trans-pentadec-2-enoyl-ACPNAD+ oxidoreductase (A-specific) | 14-methyl-trans-pentadec-2-enoyl-ACP + proton + Nicotinamide adenine dinucleotide - reduced => 14-methyl-pentadecanoyl-ACP + Nicotinamide adenine dinucleotide | cytosol | 1.3.1.9 | OGE_RS10830 | -
enoyl-[acyl-carrier-protein] reductase (NADH) (n-C16:0) | proton + Nicotinamide adenine dinucleotide - reduced + trans-Hexadec-2-enoyl-[acyl-carrier protein] => Nicotinamide adenine dinucleotide + Palmitoyl-ACP (n-C16:0ACP) | cytosol | 1.3.1.9 | OGE_RS10830 | -
3-oxoacyl-[acyl-carrier-protein] synthase (n-C18:0) | proton + Malonyl-[acyl-carrier protein] + Palmitoyl-ACP (n-C16:0ACP) => 3-Oxooctadecanoyl-[acyl-carrier protein] + acyl carrier protein + Carbon dioxide | cytosol | 2.3.1.41 | OGE_RS15100 and OGE_RS15120 | -
3-oxoacyl-[acyl-carrier-protein] reductase (n-C18:0) | 3-Oxooctadecanoyl-[acyl-carrier protein] + proton + Nicotinamide adenine dinucleotide phosphate - reduced <=> (R)-3-Hydroxyoctadecanoyl-[acyl-carrier protein] + Nicotinamide adenine dinucleotide phosphate | cytosol | 1.1.1.100 | OGE_RS15105 or OGE_RS12420 | -
enoyl-[acyl-carrier-protein] reductase (NADH) (n-C18:0) | proton + Nicotinamide adenine dinucleotide - reduced + trans-octadec-2-enoyl-[acyl-carrier protein] => Nicotinamide adenine dinucleotide + Octadecanoyl-ACP (n-C18:0ACP) | cytosol | 1.3.1.9 | OGE_RS10830 | -
enoyl-[acyl-carrier-protein] reductase (NADH) (n-C4:0) | But-2-enoyl-[acyl-carrier protein] + proton + Nicotinamide adenine dinucleotide - reduced => Butyryl-ACP (n-C4:0ACP) + Nicotinamide adenine dinucleotide | cytosol | 1.3.1.9 | OGE_RS10830 | -
3-oxoacyl-[acyl-carrier-protein] synthase (n-C6:0) | Butyryl-ACP (n-C4:0ACP) + proton + Malonyl-[acyl-carrier protein] => 3-Oxohexanoyl-[acyl-carrier protein] + acyl carrier protein + Carbon dioxide | cytosol | 2.3.1.41 | OGE_RS15100 and OGE_RS15120 | -
3-oxoacyl-[acyl-carrier-protein] reductase (n-C6:0) | 3-Oxohexanoyl-[acyl-carrier protein] + proton + Nicotinamide adenine dinucleotide phosphate - reduced <=> (R)-3-Hydroxyhexanoyl-[acyl-carrier protein] + Nicotinamide adenine dinucleotide phosphate | cytosol | 1.1.1.100 | OGE_RS12420 or OGE_RS15105 | -
4-methyl-trans-pent-2-enoyl-ACPNAD+ oxidoreductase (A-specific) | 4-methyl-trans-pent-2-enoyl-ACP + proton + Nicotinamide adenine dinucleotide - reduced => 4-methyl-pentanoyl-ACP + Nicotinamide adenine dinucleotide | cytosol | 1.3.1.9 | OGE_RS10830 | -
4-methyl-pentanoyl-ACPmalonyl-[acyl-carrier-protein] C-acyltransferase (decarboxylating) | 4-methyl-pentanoyl-ACP + proton + Malonyl-[acyl-carrier protein] => 6-methyl-3-oxo-heptanoyl-ACP + acyl carrier protein + Carbon dioxide | cytosol | 2.3.1.41 | OGE_RS15120 and OGE_RS15100 | -
6-methyl-3-oxo-heptanoyl-ACPNADP+ oxidoreductase | 6-methyl-3-oxo-heptanoyl-ACP + proton + Nicotinamide adenine dinucleotide phosphate - reduced <=> 6-methyl-3-hydroxy-heptanoyl-ACP + Nicotinamide adenine dinucleotide phosphate | cytosol | 1.1.1.100 | OGE_RS15105 or OGE_RS12420 | -
enoyl-[acyl-carrier-protein] reductase (NADH) (n-C6:0) | proton + Nicotinamide adenine dinucleotide - reduced + trans-Hex-2-enoyl-[acyl-carrier protein] => Hexanoyl-ACP (n-C6:0ACP) + Nicotinamide adenine dinucleotide | cytosol | 1.3.1.9 | OGE_RS10830 | -
3-oxoacyl-[acyl-carrier-protein] synthase (n-C8:0) | proton + Hexanoyl-ACP (n-C6:0ACP) + Malonyl-[acyl-carrier protein] => 3-Oxooctanoyl-[acyl-carrier protein] + acyl carrier protein + Carbon dioxide | cytosol | 2.3.1.41 | OGE_RS15100 and OGE_RS15120 | -
3-oxoacyl-[acyl-carrier-protein] reductase (n-C8:0) | 3-Oxooctanoyl-[acyl-carrier protein] + proton + Nicotinamide adenine dinucleotide phosphate - reduced <=> (R)-3-Hydroxyoctanoyl-[acyl-carrier protein] + Nicotinamide adenine dinucleotide phosphate | cytosol | 1.1.1.100 | OGE_RS15105 or OGE_RS12420 | -
6-methyl-trans-hept-2-enoyl-ACPNAD+ oxidoreductase (A-specific) | 6-methyl-trans-hept-2-enoyl-ACP + proton + Nicotinamide adenine dinucleotide - reduced => 6-methyl-heptanoyl-ACP + Nicotinamide adenine dinucleotide | cytosol | 1.3.1.9 | OGE_RS10830 | -
6-methyl-heptanoyl-ACPmalonyl-[acyl-carrier-protein] C-acyltransferase (decarboxylating) | 6-methyl-heptanoyl-ACP + proton + Malonyl-[acyl-carrier protein] => 8-methyl-3-oxo-nonanoyl-ACP + acyl carrier protein + Carbon dioxide | cytosol | 2.3.1.41 | OGE_RS15120 and OGE_RS15100 | -
8-methyl-3-oxo-nonanoyl-ACPNADP+ oxidoreductase | 8-methyl-3-oxo-nonanoyl-ACP + proton + Nicotinamide adenine dinucleotide phosphate - reduced <=> 8-methyl-3-hydroxy-nonanoyl-ACP + Nicotinamide adenine dinucleotide phosphate | cytosol | 1.1.1.100 | OGE_RS12420 or OGE_RS15105 | -
enoyl-[acyl-carrier-protein] reductase (NADH) (n-C8:0) | proton + Nicotinamide adenine dinucleotide - reduced + trans-Oct-2-enoyl-[acyl-carrier protein] => Nicotinamide adenine dinucleotide + Octanoyl-ACP (n-C8:0ACP) | cytosol | 1.3.1.9 | OGE_RS10830 | -
3-oxoacyl-[acyl-carrier-protein] synthase (n-C10:0) | proton + Malonyl-[acyl-carrier protein] + Octanoyl-ACP (n-C8:0ACP) => 3-Oxodecanoyl-[acyl-carrier protein] + acyl carrier protein + Carbon dioxide | cytosol | 2.3.1.41 | OGE_RS15100 and OGE_RS15120 | -
3-oxoacyl-[acyl-carrier-protein] reductase (n-C10:0) | 3-Oxodecanoyl-[acyl-carrier protein] + proton + Nicotinamide adenine dinucleotide phosphate - reduced <=> (R)-3-Hydroxydecanoyl-[acyl-carrier protein] + Nicotinamide adenine dinucleotide phosphate | cytosol | 1.1.1.100 | OGE_RS15105 or OGE_RS12420 | -
8-methyl-trans-non-2-enoyl-ACPNAD+ oxidoreductase (A-specific) | 8-methyl-trans-non-2-enoyl-ACP + proton + Nicotinamide adenine dinucleotide - reduced => 8-methyl-nonanoyl-ACP + Nicotinamide adenine dinucleotide | cytosol | 1.3.1.9 | OGE_RS10830 | -
8-methyl-nonanoyl-ACPmalonyl-[acyl-carrier-protein] C-acyltransferase (decarboxylating) | 8-methyl-nonanoyl-ACP + proton + Malonyl-[acyl-carrier protein] => 10-methyl-3-oxo-undecanoyl-ACP + acyl carrier protein + Carbon dioxide | cytosol | 2.3.1.41 | OGE_RS15120 and OGE_RS15100 | -
10-methyl-3-oxo-undecanoyl-ACPNADP+ oxidoreductase | 10-methyl-3-oxo-undecanoyl-ACP + proton + Nicotinamide adenine dinucleotide phosphate - reduced <=> 10-methyl-3-hydroxy-undecanoyl-ACP + Nicotinamide adenine dinucleotide phosphate | cytosol | 1.1.1.100 | OGE_RS12420 or OGE_RS15105 | -
Fatty-Acid- Coenzyme A Ligase (Tetradecanoate) | ATP + Coenzyme A + tetradecanoate (n-C14:0) => AMP + Diphosphate + Tetradecanoyl-CoA (n-C14:0CoA) | cytosol | 6.2.1.3 | OGE_RS11330 | -
C160 Fatty Acid Activation | ATP + Coenzyme A + Hexadecanoate (n-C16:0) => AMP + Palmitoyl-CoA (n-C16:0CoA) + Diphosphate | cytosol | 6.2.1.3 | OGE_RS11330 | -
Fatty-Acid- Coenzyme A Ligase (Hexadecenoate) | ATP + Coenzyme A + Hexadecenoate (n-C16:1) <=> AMP + Hexadecenoyl-CoA (n-C16:1CoA) + Diphosphate | cytosol | - | OGE_RS11330 | -
C180 Fatty Acid Activation | ATP + Coenzyme A + octadecanoate (n-C18:0) => AMP + Diphosphate + Stearoyl-CoA (n-C18:0CoA) | cytosol | 6.2.1.3 | OGE_RS11330 | -
C181 Fatty Acid Activation | ATP + Coenzyme A + octadecenoate (n-C18:1) => AMP + Octadecenoyl-CoA (n-C18:1CoA) + Diphosphate | cytosol | 6.2.1.3 | OGE_RS11330 | -
fatty-acid--CoA ligase (ANTEISO15) | ATP + Coenzyme A + Fatty acid (Anteiso-C15:0) <=> fa4coa,Anteiso-C15:0 CoA Anteisopentadecanoyl-CoA + AMP + Diphosphate | cytosol | 6.2.1.3 | OGE_RS11330 | -
fatty-acid--CoA ligase (ANTEISO17) | ATP + Coenzyme A + Fatty acid (Anteiso-C17:0) <=> fa12coa,Anteiso-C17:0 CoA Anteisoheptadecanoyl-CoA + AMP + Diphosphate | cytosol | 6.2.1.3 | OGE_RS11330 | -
fatty-acid--CoA ligase (ISO14) | ATP + Coenzyme A + Fatty acid (Iso-C14:0) <=> AMP + fa1coa,Iso-C14:0 CoA Isotetradecanoyl-CoA + Diphosphate | cytosol | 6.2.1.3 | OGE_RS11330 | -
fatty-acid--CoA ligase (ISO15) | ATP + Coenzyme A + Fatty acid (Iso-C15:0) <=> AMP + fa3coa,Iso-C15:0 CoA Isopentadecanoyl-CoA + Diphosphate | cytosol | 6.2.1.3 | OGE_RS11330 | -
fatty-acid--CoA ligase (ISO16) | ATP + Coenzyme A + Fatty acid (iso-C16:0) <=> AMP + fa6coa,Iso-C16:0 CoA Isohexadecanoyl-CoA + Diphosphate | cytosol | 6.2.1.3 | OGE_RS11330 | -
fatty-acid--CoA ligase (ISO17) | ATP + Coenzyme A + Fatty acid (Iso-C17:0) <=> AMP + fa11coa, Iso-C17:0 CoA Isoheptadecanoyl-CoA + Diphosphate | cytosol | 6.2.1.3 | OGE_RS11330 | -
beta-ketoacyl-ACP synthase | Acetyl-ACP + proton + Malonyl-[acyl-carrier protein] => acyl carrier protein + Acetoacetyl-ACP + Carbon dioxide | cytosol | 2.3.1.41 | OGE_RS15100 and OGE_RS15120 | -
3-oxoacyl-[acyl-carrier-protein] reductase (n-C4:0) | Acetoacetyl-ACP + proton + Nicotinamide adenine dinucleotide phosphate - reduced <=> (3R)-3-Hydroxyacyl-[acyl-carrier protein] + Nicotinamide adenine dinucleotide phosphate | cytosol | 1.1.1.100 | OGE_RS15105 or OGE_RS12420 | -